L_lactis_NZ9000 (DriesClose/Validation-PaRMMoSaHN): inosine 5'-phosphate degradation
Organism: an organism or community that the file does not name
28 reactions and 5 genes.

1. Adenosine 5'-monophosphate phosphohydrolase (rxn00132_c0), EC 3.1.3.5
   H2O + AMP -> Phosphate + Adenosine  (cytosol)
   Genes: KDHFCO_05215 or KDHFCO_07385

2. Adenosine:phosphate alpha-D-ribosyltransferase (rxn01138_c0), EC 2.4.2.1
   Phosphate + Adenosine <-> Adenine + Ribose 1-phosphate  (cytosol)
   Genes: KDHFCO_08290

3. Deoxyadenosine:orthophosphate ribosyltransferase (rxn01859_c0), EC 2.4.2.1
   Phosphate + Deoxyadenosine <-> Adenine + deoxyribose-1-phosphate  (cytosol)
   Genes: KDHFCO_08290

4. Deoxyguanosine:orthophosphate ribosyltransferase (rxn01446_c0), EC 2.4.2.2, 2.4.2.4
   Phosphate + Deoxyguanosine <-> Guanine + deoxyribose-1-phosphate  (cytosol)
   Genes: KDHFCO_05560 or KDHFCO_08290

5. guanosine:phosphate alpha-D-ribosyltransferase (rxn01548_c0), EC 2.4.2.1
   Phosphate + Guanosine <-> Ribose 1-phosphate + Guanine  (cytosol)
   Genes: KDHFCO_08290

6. inosine:phosphate alpha-D-ribosyltransferase (rxn01358_c0), EC 2.4.2.1
   Phosphate + Inosine <-> Ribose 1-phosphate + HYXN  (cytosol)
   Genes: KDHFCO_08290

7. Deoxyinosine:orthophosphate ribosyltransferase (rxn01985_c0), EC 2.4.2.2, 2.4.2.4
   Phosphate + Deoxyinosine <-> HYXN + deoxyribose-1-phosphate  (cytosol)
   Genes: KDHFCO_05560 or KDHFCO_08290

8. deoxyuridine:orthophosphate 2-deoxy-D-ribosyltransferase (rxn01799_c0), EC 2.4.2.2, 2.4.2.4
   Phosphate + Deoxyuridine <-> Uracil + deoxyribose-1-phosphate  (cytosol)
   Genes: KDHFCO_05560 or KDHFCO_08290

9. purine-nucleoside:phosphate ribosyltransferase (rxn01684_c0), EC 2.4.2.1
   Phosphate + Nebularine <-> Ribose 1-phosphate + Purine  (cytosol)
   Genes: KDHFCO_08290

10. Cytidine-5'-monophosphate phosphohydrolase (rxn00363_c0), EC 3.1.3.5
   H2O + CMP -> Phosphate + Cytidine  (cytosol)
   Genes: KDHFCO_05215 or KDHFCO_07385

11. Uridine 5'-monophosphate phosphohydrolase (rxn00708_c0), EC 3.1.3.5
   H2O + UMP -> Phosphate + Uridine  (cytosol)
   Genes: KDHFCO_05215 or KDHFCO_07385

12. Inosine 5'-monophosphate phosphohydrolase (rxn00831_c0), EC 3.1.3.5
   H2O + IMP -> Phosphate + Inosine  (cytosol)
   Genes: KDHFCO_05215 or KDHFCO_07385

13. IMP:NAD+ oxidoreductase (rxn00834_c0), EC 1.1.1.205, 1.2.1.14
   H2O + NAD + IMP <-> H+ + NADH + XMP  (cytosol)
   Genes: KDHFCO_01205

14. Xanthosine 5'-phosphate phosphohydrolase (rxn01961_c0), EC 3.1.3.5
   H2O + XMP -> Phosphate + Xanthosine  (cytosol)
   Genes: KDHFCO_05215 or KDHFCO_07385

15. Xanthosine:orthophosphate ribosyltransferase (rxn01649_c0), EC 2.4.2.1
   Phosphate + Xanthosine -> Ribose 1-phosphate + XAN  (cytosol)
   Genes: KDHFCO_08290

16. Guanosine 5'-monophosphate phosphohydrolase (rxn00913_c0), EC 3.1.3.5
   H2O + GMP -> Phosphate + Guanosine  (cytosol)
   Genes: KDHFCO_05215 or KDHFCO_07385

17. Thymidylate 5'-phosphohydrolase (rxn01145_c0), EC 3.1.3.5
   H2O + dTMP -> Phosphate + Thymidine  (cytosol)
   Genes: KDHFCO_05215 or KDHFCO_07385

18. 2'-Deoxycytidine 5'-monophosphate phosphohydrolase (rxn01218_c0), EC 3.1.3.5
   H2O + dCMP -> Phosphate + Deoxycytidine  (cytosol)
   Genes: KDHFCO_05215 or KDHFCO_07385

19. 2'-Deoxyguanosine 5'-monophosphate phosphohydrolase (rxn01445_c0), EC 3.1.3.5
   H2O + dGMP -> Phosphate + Deoxyguanosine  (cytosol)
   Genes: KDHFCO_05215 or KDHFCO_07385

20. 2'-Deoxyadenosine 5'-monophosphate phosphohydrolase (rxn01507_c0), EC 3.1.3.5
   H2O + dAMP -> Phosphate + Deoxyadenosine  (cytosol)
   Genes: KDHFCO_05215 or KDHFCO_07385

21. 2'-Deoxyuridine 5'-monophosphate phosphohydrolase (rxn01521_c0), EC 3.1.3.5
   H2O + dUMP -> Phosphate + Deoxyuridine  (cytosol)
   Genes: KDHFCO_05215 or KDHFCO_07385

22. Nicotinamide ribonucleotide phosphohydrolase (rxn01670_c0), EC 3.1.3.5
   H2O + Nicotinamide ribonucleotide -> Phosphate + N-Ribosylnicotinamide  (cytosol)
   Genes: KDHFCO_05215 or KDHFCO_07385

23. N-Ribosylnicotinamide:orthophosphate ribosyltransferase (rxn01646_c0), EC 2.4.2.1
   Phosphate + N-Ribosylnicotinamide -> H+ + Ribose 1-phosphate + Nicotinamide  (cytosol)
   Genes: KDHFCO_08290

24. Nicotinate D-ribonucleotide phosphohydrolase (rxn02400_c0), EC 3.1.3.5
   H2O + Nicotinate ribonucleotide -> Phosphate + Nicotinate D-ribonucleoside  (cytosol)
   Genes: KDHFCO_05215 or KDHFCO_07385

25. Nicotinate D-ribonucleoside:orthophosphate ribosyltransferase (rxn01647_c0), EC 2.4.2.1
   Phosphate + Nicotinate D-ribonucleoside -> H+ + Ribose 1-phosphate + Niacin  (cytosol)
   Genes: KDHFCO_08290

26. 5'-ribonucleotide phosphohydrolase (rxn05050_c0), EC 3.1.3.5
   H2O + 5'-Ribonucleotide -> Phosphate + H+ + Ribonucleoside  (cytosol)
   Genes: KDHFCO_05215 or KDHFCO_07385

27. 5'-nucleotidase (dIMP) (rxn09010_c0), EC 3.1.3.5
   H2O + dIMP -> Phosphate + Deoxyinosine  (cytosol)
   Genes: KDHFCO_05215 or KDHFCO_07385

28. 6-thioinosine 5'-monophosphate:NAD+ oxidoreductase (rxn11768_c0), EC 1.1.1.205, 1.2.1.14
   H2O + NAD + 6-Thioinosine 5'-monophosphate <-> H+ + NADH + 6-Thioxanthine 5'-monophosphate  (cytosol)
   Genes: KDHFCO_01205